# Lysine biosynthesis - Mannheimia haemolytica USDA-ARS-USMARC-185
KEGG pathway mht00300
Organism: Mannheimia haemolytica USDA-ARS-USMARC-185 (Prokaryotes > Bacteria > other Gammaproteobacteria > Mannheimia)
Projected from a reference pathway through KEGG orthologs, so not all of it need apply to this organism.
Only part of this genome's gene assignments is listed here.
Class: Metabolism > Amino acid metabolism

[Lysine biosynthesis, succinyl-DAP pathway, aspartate => lysine (module M00016, complete in this genome)]
1. L-Aspartate => 4-Phospho-L-aspartate. ATP + L-Aspartate <=> ADP + 4-Phospho-L-aspartate (R00480, EC 2.7.2.4). Catalysed by aspartate kinase: D648_13650; bifunctional aspartokinase / homoserine dehydrogenase 1: D648_18380.
2. 4-Phospho-L-aspartate => L-Aspartate 4-semialdehyde. L-Aspartate 4-semialdehyde + Orthophosphate + NADP+ <=> 4-Phospho-L-aspartate + NADPH + H+ (R02291, EC 1.2.1.11). Catalysed by aspartate-semialdehyde dehydrogenase: asd (D648_10350).
3. L-Aspartate 4-semialdehyde => (2S,4S)-4-Hydroxy-2,3,4,5-tetrahydrodipicolinate. L-Aspartate 4-semialdehyde + Pyruvate <=> (2S,4S)-4-Hydroxy-2,3,4,5-tetrahydrodipicolinate + H2O (R10147, EC 4.3.3.7). Catalysed by 4-hydroxy-tetrahydrodipicolinate synthase: D648_7710.
4. (2S,4S)-4-Hydroxy-2,3,4,5-tetrahydrodipicolinate => 2,3,4,5-Tetrahydrodipicolinate. 2,3,4,5-Tetrahydrodipicolinate + NAD+ + H2O <=> (2S,4S)-4-Hydroxy-2,3,4,5-tetrahydrodipicolinate + NADH + H+ (R04198, EC 1.17.1.8). Catalysed by 4-hydroxy-tetrahydrodipicolinate reductase: D648_13070. Alternatively: 2,3,4,5-Tetrahydrodipicolinate + NADP+ + H2O <=> (2S,4S)-4-Hydroxy-2,3,4,5-tetrahydrodipicolinate + NADPH + H+ (R04199, EC 1.17.1.8). Catalysed by 4-hydroxy-tetrahydrodipicolinate reductase: D648_13070.
5. 2,3,4,5-Tetrahydrodipicolinate => N-Succinyl-2-L-amino-6-oxoheptanedioate. Succinyl-CoA + 2,3,4,5-Tetrahydrodipicolinate + H2O <=> CoA + N-Succinyl-2-L-amino-6-oxoheptanedioate (R04365, EC 2.3.1.117). Catalysed by 2,3,4,5-tetrahydropyridine-2,6-dicarboxylate N-succinyltransferase: dapD (D648_2670).
6. N-Succinyl-2-L-amino-6-oxoheptanedioate <=> N-Succinyl-LL-2,6-diaminoheptanedioate. N-Succinyl-LL-2,6-diaminoheptanedioate + 2-Oxoglutarate <=> N-Succinyl-2-L-amino-6-oxoheptanedioate + L-Glutamate (R04475, EC 2.6.1.17). Catalysed by acetylornithine/N-succinyldiaminopimelate aminotransferase: D648_17920.
7. N-Succinyl-LL-2,6-diaminoheptanedioate => LL-2,6-Diaminoheptanedioate. N-Succinyl-LL-2,6-diaminoheptanedioate + H2O <=> Succinate + LL-2,6-Diaminoheptanedioate (R02734, EC 3.5.1.18). Catalysed by succinyl-diaminopimelate desuccinylase: dapE (D648_22840).
8. LL-2,6-Diaminoheptanedioate <=> meso-2,6-Diaminoheptanedioate (R02735, EC 5.1.1.7). Catalysed by diaminopimelate epimerase: D648_1430.
9. meso-2,6-Diaminoheptanedioate => L-Lysine. meso-2,6-Diaminoheptanedioate <=> L-Lysine + CO2 (R00451, EC 4.1.1.20). Catalysed by diaminopimelate decarboxylase: lysA (D648_24630).

[Further reactions]
- meso-2,6-Diaminoheptanedioate => UDP-N-acetylmuramoyl-L-alanyl-gamma-D-glutamyl-meso-2,6-diaminopimelate. ATP + UDP-N-acetylmuramoyl-L-alanyl-D-glutamate + meso-2,6-Diaminoheptanedioate <=> ADP + Orthophosphate + UDP-N-acetylmuramoyl-L-alanyl-gamma-D-glutamyl-meso-2,6-diaminopimelate (R02788, EC 6.3.2.13). Catalysed by UDP-N-acetylmuramoyl-L-alanyl-D-glutamate--2,6-diaminopimelate ligase: D648_21140.
- UDP-N-acetylmuramoyl-L-alanyl-gamma-D-glutamyl-meso-2,6-diaminopimelate => UDP-N-acetylmuramoyl-L-alanyl-D-glutamyl-6-carboxy-L-lysyl-D-alanyl-D-alanine. ATP + UDP-N-acetylmuramoyl-L-alanyl-gamma-D-glutamyl-meso-2,6-diaminopimelate + D-Alanyl-D-alanine <=> ADP + Orthophosphate + UDP-N-acetylmuramoyl-L-alanyl-D-glutamyl-6-carboxy-L-lysyl-D-alanyl-D-alanine (R04617, EC 6.3.2.10). Catalysed by UDP-N-acetylmuramoyl-tripeptide--D-alanyl-D-alanine ligase: D648_21150.
- L-Homoserine <=> L-Aspartate 4-semialdehyde. L-Homoserine + NAD+ <=> L-Aspartate 4-semialdehyde + NADH + H+ (R01773, EC 1.1.1.3). Catalysed by bifunctional aspartokinase / homoserine dehydrogenase 1: D648_18380.
- L-Homoserine <=> L-Aspartate 4-semialdehyde. L-Homoserine + NADP+ <=> L-Aspartate 4-semialdehyde + NADPH + H+ (R01775, EC 1.1.1.3). Catalysed by bifunctional aspartokinase / homoserine dehydrogenase 1: D648_18380.

[Modules complete in this genome]
- Lysine biosynthesis, succinyl-DAP pathway, aspartate => lysine (M00016)
